A KEGG organism pathway
Organism: Cyanidioschyzon merolae (Eukaryotes > Plants > Red algae > Bangiophyceae)
Derived from the reference map by orthology, which does not show that the pathway is active here.

## Reaction sequence 1 (genes listed for only part of it)
1. CO2 + D-Ribulose 1,5-bisphosphate <=> 3-Phospho-D-glycerate. D-Ribulose 1,5-bisphosphate + CO2 + H2O <=> 2 3-Phospho-D-glycerate (R00024, EC 4.1.1.39). Catalysed by ribulose-bisphosphate carboxylase large chain: rbcL (CymeCp013); ribulose-bisphosphate carboxylase small chain: rbcS (CymeCp014).
2. 3-Phospho-D-glycerate <=> 3-Phospho-D-glyceroyl phosphate. ATP + 3-Phospho-D-glycerate <=> ADP + 3-Phospho-D-glyceroyl phosphate (R01512, EC 2.7.2.3). Catalysed by phosphoglycerate kinase: CYME_CMJ305C.
3. 3-Phospho-D-glyceroyl phosphate <=> D-Glyceraldehyde 3-phosphate. D-Glyceraldehyde 3-phosphate + Orthophosphate + NAD+ <=> 3-Phospho-D-glyceroyl phosphate + NADH + H+ (R01061, EC 1.2.1.12). Catalysed by glyceraldehyde 3-phosphate dehydrogenase (phosphorylating): CYME_CMJ250C, CYME_CMM167C. Alternatively: D-Glyceraldehyde 3-phosphate + Orthophosphate + NADP+ <=> 3-Phospho-D-glyceroyl phosphate + NADPH + H+ (R01063, EC 1.2.1.13). Catalysed by glyceraldehyde-3-phosphate dehydrogenase (NADP+) (phosphorylating): CYME_CMJ042C.
4. D-Glyceraldehyde 3-phosphate <=> Glycerone phosphate (R01015, EC 5.3.1.1). Catalysed by triosephosphate isomerase (TIM): CYME_CMQ172C.
5. D-Glyceraldehyde 3-phosphate + Glycerone phosphate <=> D-Fructose 1,6-bisphosphate. D-Fructose 1,6-bisphosphate <=> Glycerone phosphate + D-Glyceraldehyde 3-phosphate (R01068, EC 4.1.2.13). Catalysed by fructose-bisphosphate aldolase, class I: CYME_CME145C, CYME_CMI049C.
6. D-Fructose 1,6-bisphosphate <=> D-Fructose 6-phosphate. D-Fructose 1,6-bisphosphate + H2O <=> D-Fructose 6-phosphate + Orthophosphate (R00762, EC 3.1.3.11). Catalysed by fructose-1,6-bisphosphatase I: CYME_CMD041C, CYME_CMO245C, CYME_CMP129C.
7. D-Fructose 6-phosphate + D-Glyceraldehyde 3-phosphate <=> D-Erythrose 4-phosphate + D-Xylulose 5-phosphate (R01067, EC 2.2.1.1). Catalysed by transketolase: CYME_CMO121C, CYME_CMO128C.
8. D-Erythrose 4-phosphate + Glycerone phosphate <=> Sedoheptulose 1,7-bisphosphate. Sedoheptulose 1,7-bisphosphate <=> Glycerone phosphate + D-Erythrose 4-phosphate (R01829, EC 4.1.2.13). Catalysed by fructose-bisphosphate aldolase, class I: CYME_CME145C, CYME_CMI049C.
9. From the product of step 7: D-Erythrose 4-phosphate + D-Fructose 6-phosphate <=> Sedoheptulose 7-phosphate + D-Glyceraldehyde 3-phosphate. Reaction R08575. No gene is listed for this step.
10. From the product of step 8: Sedoheptulose 1,7-bisphosphate <=> Sedoheptulose 7-phosphate. Sedoheptulose 1,7-bisphosphate + H2O <=> Sedoheptulose 7-phosphate + Orthophosphate (R01845, EC 3.1.3.37). Catalysed by sedoheptulose-bisphosphatase: CYME_CMI196C, CYME_CMT362C.
11. Sedoheptulose 7-phosphate + D-Glyceraldehyde 3-phosphate <=> D-Ribose 5-phosphate + D-Xylulose 5-phosphate (R01641, EC 2.2.1.1). Catalysed by transketolase: CYME_CMO121C, CYME_CMO128C.
12. D-Ribose 5-phosphate <=> D-Ribulose 5-phosphate (R01056, EC 5.3.1.6). Catalysed by ribose 5-phosphate isomerase A: CYME_CMO291C.
13. From the product of step 11: D-Xylulose 5-phosphate <=> D-Ribulose 5-phosphate. D-Ribulose 5-phosphate <=> D-Xylulose 5-phosphate (R01529, EC 5.1.3.1). Catalysed by ribulose-phosphate 3-epimerase: CYME_CMI084C, CYME_CMO229C, CYME_CMT633C.
14. D-Ribulose 5-phosphate <=> D-Ribulose 1,5-bisphosphate. ATP + D-Ribulose 5-phosphate <=> ADP + D-Ribulose 1,5-bisphosphate (R01523, EC 2.7.1.19). Catalysed by phosphoribulokinase: CYME_CMF117C.

## Reaction sequence 2
1. beta-D-Glucose 6-phosphate <=> D-Glucono-1,5-lactone 6-phosphate. beta-D-Glucose 6-phosphate + NADP+ <=> D-Glucono-1,5-lactone 6-phosphate + NADPH + H+ (R02736, EC 1.1.1.363, 1.1.1.49). Catalysed by glucose-6-phosphate 1-dehydrogenase: CYME_CMI224C, CYME_CMR014C. Alternatively: beta-D-Glucose 6-phosphate + NAD+ <=> D-Glucono-1,5-lactone 6-phosphate + NADH + H+ (R10907, EC 1.1.1.363). Catalysed by glucose-6-phosphate 1-dehydrogenase: CYME_CMI224C, CYME_CMR014C.
2. D-Glucono-1,5-lactone 6-phosphate <=> 6-Phospho-D-gluconate. D-Glucono-1,5-lactone 6-phosphate + H2O <=> 6-Phospho-D-gluconate (R02035, EC 3.1.1.31). Catalysed by 6-phosphogluconolactonase: CYME_CMC120C.
3. 6-Phospho-D-gluconate <=> D-Ribulose 5-phosphate. 6-Phospho-D-gluconate + NADP+ <=> D-Ribulose 5-phosphate + CO2 + NADPH + H+ (R01528, EC 1.1.1.44). Catalysed by 6-phosphogluconate dehydrogenase: CYME_CML036C, CYME_CML037C, CYME_CML059C, CYME_CMM231C, CYME_CMS195C. Alternatively: 6-Phospho-D-gluconate + NAD+ <=> D-Ribulose 5-phosphate + CO2 + NADH + H+ (R10221, EC 1.1.1.343). Catalysed by 6-phosphogluconate dehydrogenase: CYME_CML036C, CYME_CML037C, CYME_CML059C, CYME_CMM231C, CYME_CMS195C.

## Reaction sequence 3
1. Phosphoenolpyruvate + CO2 <=> Oxaloacetate. Orthophosphate + Oxaloacetate <=> H2O + Phosphoenolpyruvate + CO2 (R00345, EC 4.1.1.31). Catalysed by phosphoenolpyruvate carboxylase: CYME_CME095C.
2. Oxaloacetate <=> (S)-Malate. (S)-Malate + NAD+ <=> Oxaloacetate + NADH + H+ (R00342, EC 1.1.1.37). Catalysed by malate dehydrogenase: CYME_CMP193C, CYME_CMT611C.

## Reaction sequence 4 (genes listed for only part of it)
1. beta-D-Glucose 6-phosphate <=> D-Glucono-1,5-lactone 6-phosphate. Reaction R02736 (CYME_CMI224C, CYME_CMR014C), as in step 1 of reaction sequence 2. Alternatively: Reaction R10907 (CYME_CMI224C, CYME_CMR014C), as in step 1 of reaction sequence 2.
2. D-Glucono-1,5-lactone 6-phosphate <=> 6-Phospho-D-gluconate. Reaction R02035 (CYME_CMC120C), as in step 2 of reaction sequence 2.
3. 6-Phospho-D-gluconate <=> D-Ribulose 5-phosphate. Reaction R01528 (CYME_CML036C, CYME_CML037C, CYME_CML059C, CYME_CMM231C, CYME_CMS195C), as in step 3 of reaction sequence 2. Alternatively: Reaction R10221 (CYME_CML036C, CYME_CML037C, CYME_CML059C, CYME_CMM231C, CYME_CMS195C), as in step 3 of reaction sequence 2.
4. D-Ribulose 5-phosphate <=> D-Xylulose 5-phosphate. Reaction R01529 (CYME_CMI084C, CYME_CMO229C, CYME_CMT633C), as in step 13 of reaction sequence 1.
5. From the product of step 3: D-Ribulose 5-phosphate <=> D-Ribose 5-phosphate. Reaction R01056 (CYME_CMO291C), as in step 12 of reaction sequence 1.
6. D-Ribose 5-phosphate + D-Xylulose 5-phosphate <=> Sedoheptulose 7-phosphate + D-Glyceraldehyde 3-phosphate. Reaction R01641 (CYME_CMO121C, CYME_CMO128C), as in step 11 of reaction sequence 1.
7. Sedoheptulose 7-phosphate + D-Glyceraldehyde 3-phosphate <=> D-Erythrose 4-phosphate + D-Fructose 6-phosphate. Reaction R08575. No gene is listed for this step.
8. D-Erythrose 4-phosphate + D-Xylulose 5-phosphate <=> D-Fructose 6-phosphate + D-Glyceraldehyde 3-phosphate. Reaction R01067 (CYME_CMO121C, CYME_CMO128C), as in step 7 of reaction sequence 1.
9. D-Fructose 6-phosphate <=> alpha-D-Glucose 6-phosphate. alpha-D-Glucose 6-phosphate <=> D-Fructose 6-phosphate (R13199, EC 5.3.1.9). Catalysed by glucose-6-phosphate isomerase: CYME_CMO124C, CYME_CMO363C, CYME_CMT497C.
10. alpha-D-Glucose 6-phosphate <=> beta-D-Glucose 6-phosphate (R02739, EC 5.1.3.15, 5.3.1.9). Catalysed by glucose-6-phosphate 1-epimerase: CYME_CMD040C, CYME_CMT316C; glucose-6-phosphate isomerase: CYME_CMO124C, CYME_CMO363C, CYME_CMT497C.

## Reaction sequence 5 (genes listed for only part of it)
1. Phosphoenolpyruvate <=> Oxaloacetate. Reaction R00345 (CYME_CME095C), as in step 1 of reaction sequence 3.
2. Oxaloacetate <=> L-Aspartate. L-Aspartate + 2-Oxoglutarate <=> Oxaloacetate + L-Glutamate (R00355, EC 2.6.1.1). Catalysed by aspartate aminotransferase, cytoplasmic: CYME_CMC148C.
3. L-Aspartate <=> Oxaloacetate. Reaction R00355 (CYME_CMC148C), as in step 2 of reaction sequence 5.
4. Oxaloacetate <=> (S)-Malate. Reaction R00342 (CYME_CMP193C, CYME_CMT611C), as in step 2 of reaction sequence 3.
5. (S)-Malate <=> Pyruvate. Reaction R00214. No gene is listed for this step.
6. Pyruvate <=> L-Alanine. L-Alanine + 2-Oxoglutarate <=> Pyruvate + L-Glutamate (R00258, EC 2.6.1.2). Catalysed by alanine transaminase: CYME_CMM066C.
7. L-Alanine <=> Pyruvate. Reaction R00258 (CYME_CMM066C), as in step 6 of reaction sequence 5.
8. Pyruvate <=> Phosphoenolpyruvate. Reaction R00206. No gene is listed for this step.

## Reaction sequence 6 (genes listed for only part of it)
1. Sulfate <=> Adenylyl sulfate. ATP + Sulfate <=> Diphosphate + Adenylyl sulfate (R00529, EC 2.7.7.4). Catalysed by sulfate adenylyltransferase: CYME_CMT110C; 3'-phosphoadenosine 5'-phosphosulfate synthase: CYME_CMS096C.
2. Adenylyl sulfate <=> 3'-Phosphoadenylyl sulfate. ATP + Adenylyl sulfate <=> ADP + 3'-Phosphoadenylyl sulfate (R00509, EC 2.7.1.25). Catalysed by adenylylsulfate kinase: CYME_CMB151C; 3'-phosphoadenosine 5'-phosphosulfate synthase: CYME_CMS096C.
3. 3'-Phosphoadenylyl sulfate <=> Sulfite. Reaction R02021. No gene is listed for this step.
4. Sulfite <=> Hydrogen sulfide. Hydrogen sulfide + 3 NADP+ + 3 H2O <=> Sulfite + 3 NADPH + 3 H+ (R00858, EC 1.8.1.2). Catalysed by sulfite reductase (NADPH) flavoprotein alpha-component: CYME_CMR440C. Alternatively: Hydrogen sulfide + 6 Oxidized ferredoxin + 3 H2O <=> Sulfite + 6 Reduced ferredoxin + 6 H+ (R00859, EC 1.8.7.1). Catalysed by sulfite reductase (ferredoxin): CYME_CMG021C, CYME_CMJ117C.

## Reaction sequence 7 (genes listed for only part of it)
1. Nitrate <=> Nitrite. Nitrite + NAD+ + H2O <=> Nitrate + NADH + H+ (R00794, EC 1.7.1.1, 1.7.1.2). Catalysed by nitrate reductase (NAD(P)H): CYME_CMG019C. Alternatively: Nitrite + NADP+ + H2O <=> Nitrate + NADPH + H+ (R00796, EC 1.7.1.2, 1.7.1.3). Catalysed by nitrate reductase (NAD(P)H): CYME_CMG019C.
2. Nitrite <=> Ammonia. Reaction R00790 or R00787 or R00789. No gene is listed for this step.

## Further reactions
- Acetyl-CoA <=> Malonyl-CoA. ATP + Acetyl-CoA + HCO3- <=> ADP + Orthophosphate + Malonyl-CoA (R00742, EC 6.4.1.2). Catalysed by acetyl-CoA carboxylase, biotin carboxylase subunit: CYME_CMS299C; acetyl-CoA carboxylase carboxyl transferase subunit alpha: accA (CymeCp047); acetyl-CoA carboxylase / biotin carboxylase 1: CYME_CMM188C.
- Propanoyl-CoA <=> (S)-Methylmalonyl-CoA. ATP + Propanoyl-CoA + HCO3- <=> ADP + Orthophosphate + (S)-Methylmalonyl-CoA (R01859, EC 6.4.1.3). Catalysed by propionyl-CoA carboxylase alpha subunit: CYME_CMN243C; propionyl-CoA carboxylase beta subunit: CYME_CMM132C.
- Succinate <=> Fumarate. Quinone + Succinate <=> Hydroquinone + Fumarate (R02164, EC 1.3.5.1). Catalysed by succinate dehydrogenase (ubiquinone) flavoprotein subunit: CYME_CMT582C.
- Fumarate <=> (S)-Malate. (S)-Malate <=> Fumarate + H2O (R01082, EC 4.2.1.2). Catalysed by fumarate hydratase, class II: CYME_CMD058C.
- Succinate semialdehyde <=> 4-Hydroxybutanoic acid. 4-Hydroxybutanoic acid + NADP+ <=> Succinate semialdehyde + H+ + NADPH (R09281, EC 1.1.1.-). Catalysed by glyoxylate/succinic semialdehyde reductase: CYME_CMJ086C.
- Acetoacetyl-CoA <=> Acetyl-CoA. 2 Acetyl-CoA <=> CoA + Acetoacetyl-CoA (R00238, EC 2.3.1.9). Catalysed by acetyl-CoA C-acetyltransferase: CYME_CMA042C, CYME_CME087C.
- Pyruvate <=> Phosphoenolpyruvate. ATP + Pyruvate + H2O <=> AMP + Phosphoenolpyruvate + Orthophosphate (R00199, EC 2.7.9.2). Catalysed by pyruvate, water dikinase: CYME_CMF012C.
- 2-Oxoglutarate <=> Isocitrate. Isocitrate + NADP+ <=> 2-Oxoglutarate + CO2 + NADPH + H+ (R00267, EC 1.1.1.42). Catalysed by isocitrate dehydrogenase: CYME_CMT216C.
- Isocitrate <=> cis-Aconitate. Isocitrate <=> cis-Aconitate + H2O (R01900, EC 4.2.1.3). Catalysed by aconitate hydratase: CYME_CMT561C.
- cis-Aconitate <=> Citrate. Citrate <=> cis-Aconitate + H2O (R01325, EC 4.2.1.3). Catalysed by aconitate hydratase: CYME_CMT561C.
- Citrate <=> Acetyl-CoA. ATP + Citrate + CoA <=> ADP + Orthophosphate + Acetyl-CoA + Oxaloacetate (R00352, EC 2.3.3.8). Catalysed by ATP citrate (pro-S)-lyase: CYME_CMB118C, CYME_CMB128C.
- Oxaloacetate + Acetyl-CoA <=> Citrate. Citrate + CoA <=> Acetyl-CoA + H2O + Oxaloacetate (R00351, EC 2.3.3.1). Catalysed by citrate synthase: CYME_CMA040C, CYME_CMJ293C, CYME_CMM068C, CYME_CMQ191C.
- Isocitrate <=> Oxalosuccinate. Isocitrate + NADP+ <=> Oxalosuccinate + NADPH + H+ (R01899, EC 1.1.1.42). Catalysed by isocitrate dehydrogenase: CYME_CMT216C.
- Oxalosuccinate <=> 2-Oxoglutarate. Oxalosuccinate <=> 2-Oxoglutarate + CO2 (R00268, EC 1.1.1.42). Catalysed by isocitrate dehydrogenase: CYME_CMT216C.
- 2-Oxoglutarate <=> L-Glutamate. L-Glutamate + NADP+ + H2O <=> 2-Oxoglutarate + Ammonia + NADPH + H+ (R00248, EC 1.4.1.3, 1.4.1.4). Catalysed by glutamate dehydrogenase (NAD(P)+): CYME_CML049C; glutamate dehydrogenase (NADP+): CYME_CMM119C.
- 5-Oxopentanoate <=> Glutarate. 5-Oxopentanoate + NAD+ + H2O <=> Glutarate + NADH + H+ (R02401, EC 1.2.1.20). Catalysed by succinate-semialdehyde dehydrogenase / glutarate-semialdehyde dehydrogenase: CYME_CMR066C.
- Glycine <=> L-Serine. 5,10-Methylenetetrahydrofolate + Glycine + H2O <=> Tetrahydrofolate + L-Serine (R00945, EC 2.1.2.1). Catalysed by glycine hydroxymethyltransferase: CYME_CMI091C, CYME_CMN332C, CYME_CMO142C.
- L-Serine <=> Hydroxypyruvate. L-Serine + Glyoxylate <=> Hydroxypyruvate + Glycine (R00588, EC 2.6.1.45). Catalysed by alanine-glyoxylate transaminase / serine-glyoxylate transaminase / serine-pyruvate transaminase: CYME_CMS429C.
- Hydroxypyruvate <=> D-Glycerate. D-Glycerate + NAD+ <=> Hydroxypyruvate + NADH + H+ (R01388, EC 1.1.1.29, 1.1.1.81). Catalysed by glyoxylate/hydroxypyruvate reductase: CYME_CMQ289C; glycerate dehydrogenase: CYME_CMS425C.
- 2-Phospho-D-glycerate <=> Phosphoenolpyruvate. 2-Phospho-D-glycerate <=> Phosphoenolpyruvate + H2O (R00658, EC 4.2.1.11). Catalysed by enolase 1/2/3: CYME_CMK131C.
- (3S)-3-Hydroxyadipyl-CoA <=> 3-Oxoadipyl-CoA. (3S)-3-Hydroxyadipyl-CoA + NAD+ <=> 3-Oxoadipyl-CoA + NADH + H+ (R06941, EC 1.1.1.157). Catalysed by 3-hydroxybutyryl-CoA dehydrogenase: CYME_CMC137C.
- Acetate <=> Acetyl-CoA. ATP + Acetate + CoA <=> AMP + Diphosphate + Acetyl-CoA (R00235, EC 6.2.1.1). Catalysed by acetyl-CoA synthetase: CYME_CMK098C.
- 5,10-Methylenetetrahydrofolate <=> 5-Methyltetrahydrofolate. 5-Methyltetrahydrofolate + NAD+ <=> 5,10-Methylenetetrahydrofolate + NADH + H+ (R07168, EC 1.5.1.54). Catalysed by methylenetetrahydrofolate reductase (NADH): CYME_CMT610C.
- (2R)-3-Sulfolactate <=> 3-Sulfopyruvate. (2R)-3-Sulfolactate + NAD+ <=> 3-Sulfopyruvate + NADH + H+ (R07136, EC 1.1.1.37). Catalysed by malate dehydrogenase: CYME_CMP193C, CYME_CMT611C.
- L-Aspartate <=> 4-Phospho-L-aspartate. ATP + L-Aspartate <=> ADP + 4-Phospho-L-aspartate (R00480, EC 2.7.2.4). Catalysed by aspartate kinase: CYME_CMJ016C; bifunctional aspartokinase / homoserine dehydrogenase 1: CYME_CMN129C.
- 4-Phospho-L-aspartate <=> L-Aspartate 4-semialdehyde. L-Aspartate 4-semialdehyde + Orthophosphate + NADP+ <=> 4-Phospho-L-aspartate + NADPH + H+ (R02291, EC 1.2.1.11). Catalysed by aspartate-semialdehyde dehydrogenase: CYME_CMG123C.
- D-Fructose 6-phosphate <=> D-Fructose 1,6-bisphosphate. ATP + D-Fructose 6-phosphate <=> ADP + D-Fructose 1,6-bisphosphate (R00756, EC 2.7.1.11). Catalysed by 6-phosphofructokinase 1: CYME_CMI162C, CYME_CMM196C.
- Oxaloacetate <=> Phosphoenolpyruvate. ATP + Oxaloacetate <=> ADP + Phosphoenolpyruvate + CO2 (R00341, EC 4.1.1.49). Catalysed by phosphoenolpyruvate carboxykinase (ATP): CYME_CMN285C.
- (S)-Malate <=> Pyruvate + CO2. (S)-Malate + NADP+ <=> Pyruvate + CO2 + NADPH + H+ (R00216, EC 1.1.1.40). Catalysed by malate dehydrogenase (oxaloacetate-decarboxylating)(NADP+): CYME_CMJ051C.
- Acetaldehyde <=> Acetate. Acetaldehyde + NAD+ + H2O <=> Acetate + NADH + H+ (R00710, EC 1.2.1.3). Catalysed by aldehyde dehydrogenase (NAD+): CYME_CMO345C.
- Glycolate <=> Glyoxylate. Glycolate + NADP+ <=> Glyoxylate + NADPH + H+ (R00465, EC 1.1.1.79). Catalysed by glyoxylate/hydroxypyruvate reductase: CYME_CMQ289C; glyoxylate/succinic semialdehyde reductase: CYME_CMJ086C.
- Glycolate <=> Glyoxylate. Glycolate + Oxygen <=> Glyoxylate + Hydrogen peroxide (R00475, EC 1.1.3.15). Catalysed by (S)-2-hydroxy-acid oxidase: CYME_CMQ436C.
- Glycolate <=> Glyoxylate. Glycolate + NAD+ <=> Glyoxylate + NADH + H+ (R00717, EC 1.1.1.29). Catalysed by glycerate dehydrogenase: CYME_CMS425C.
- Succinate <=> Succinyl-CoA. ITP + Succinate + CoA <=> IDP + Orthophosphate + Succinyl-CoA (R00727, EC 6.2.1.4). Catalysed by succinyl-CoA synthetase alpha subunit: CYME_CMH132C; succinyl-CoA synthetase beta subunit: CYME_CMT209C.
- Fumarate + Acetoacetate <=> 4-Fumarylacetoacetate. Acetoacetate + Fumarate <=> 4-Fumarylacetoacetate + H2O (R01364, EC 3.7.1.2). Catalysed by fumarylacetoacetase: CYME_CMQ154C.
- Pyruvate <=> Phosphoenolpyruvate. ATP + Pyruvate <=> ADP + Phosphoenolpyruvate (R00200, EC 2.7.1.40). Catalysed by pyruvate kinase: CYME_CMA030C, CYME_CMC021C, CYME_CMK041C, CYME_CMP260C.
- Pyruvate <=> Acetyl-CoA. Pyruvate + CoA + NAD+ <=> Acetyl-CoA + CO2 + NADH + H+ (R00209, EC 1.2.1.104). Catalysed by pyruvate dehydrogenase E1 component subunit alpha: CYME_CMT256C; pyruvate dehydrogenase E1 component subunit beta: CYME_CMS327C, odpB (CymeCp128); dihydrolipoyl dehydrogenase: CYME_CMM299C, CYME_CMQ234C; pyruvate dehydrogenase E2 component (dihydrolipoyllysine-residue acetyltransferase): CYME_CMI273C, CYME_CMN017C, CYME_CMN233C.
- Succinate semialdehyde <=> Succinate. Succinate semialdehyde + NAD+ + H2O <=> Succinate + NADH + H+ (R00713, EC 1.2.1.16). Catalysed by succinate-semialdehyde dehydrogenase / glutarate-semialdehyde dehydrogenase: CYME_CMR066C.
- Succinate semialdehyde <=> Succinate. Succinate semialdehyde + NADP+ + H2O <=> Succinate + NADPH + H+ (R00714, EC 1.2.1.16, 1.2.1.79). Catalysed by succinate-semialdehyde dehydrogenase / glutarate-semialdehyde dehydrogenase: CYME_CMR066C.
- (S)-3-Hydroxybutanoyl-CoA <=> Acetoacetyl-CoA. (S)-3-Hydroxybutanoyl-CoA + NADP+ <=> Acetoacetyl-CoA + NADPH + H+ (R01976, EC 1.1.1.157). Catalysed by 3-hydroxybutyryl-CoA dehydrogenase: CYME_CMC137C.
- L-Glutamate <=> L-Glutamine. 2 L-Glutamate + 2 Oxidized ferredoxin <=> L-Glutamine + 2-Oxoglutarate + 2 Reduced ferredoxin + 2 H+ (R00021, EC 1.4.7.1). Catalysed by glutamate synthase (ferredoxin): gltB (CymeCp051).
- L-Glutamate <=> 2-Oxoglutarate. L-Glutamate + NAD+ + H2O <=> 2-Oxoglutarate + Ammonia + NADH + H+ (R00243, EC 1.4.1.3). Catalysed by glutamate dehydrogenase (NAD(P)+): CYME_CML049C.
- 2-Oxoglutarate <=> Succinyl-CoA. 2-Oxoglutarate + CoA + NAD+ <=> Succinyl-CoA + CO2 + NADH + H+ (R08549, EC 1.2.1.105). Catalysed by 2-oxoglutarate dehydrogenase E1 component: CYME_CMF068C; dihydrolipoyl dehydrogenase: CYME_CMM299C, CYME_CMQ234C; 2-oxoglutarate dehydrogenase E2 component (dihydrolipoamide succinyltransferase): CYME_CMJ055C.
- L-Glutamate <=> 4-Aminobutanoate. L-Glutamate <=> 4-Aminobutanoate + CO2 (R00261, EC 4.1.1.15). Catalysed by glutamate decarboxylase: CYME_CMF072C.
- 4-Aminobutanoate <=> Succinate semialdehyde. 4-Aminobutanoate + 2-Oxoglutarate <=> Succinate semialdehyde + L-Glutamate (R01648, EC 2.6.1.19). Catalysed by 4-aminobutyrate aminotransferase / (S)-3-amino-2-methylpropionate transaminase: CYME_CMR117C.
- L-Glutamate <=> L-Glutamyl-tRNA(Glu). tRNA(Glu) + L-Glutamate + ATP <=> L-Glutamyl-tRNA(Glu) + Diphosphate + AMP (R05578, EC 6.1.1.17). Catalysed by glutamyl-tRNA synthetase: CYME_CMC083C, CYME_CMS192C.
- L-Glutamyl-tRNA(Glu) <=> (S)-4-Amino-5-oxopentanoate. L-Glutamyl-tRNA(Glu) + NADPH + H+ <=> (S)-4-Amino-5-oxopentanoate + tRNA(Glu) + NADP+ (R04109, EC 1.2.1.70). Catalysed by glutamyl-tRNA reductase: CYME_CMJ054C.
- (S)-4-Amino-5-oxopentanoate <=> 5-Aminolevulinate. 5-Aminolevulinate <=> (S)-4-Amino-5-oxopentanoate (R02272, EC 5.4.3.8). Catalysed by glutamate-1-semialdehyde 2,1-aminomutase: CYME_CMP285C.
- 5-Aminolevulinate <=> Porphobilinogen. 2 5-Aminolevulinate <=> Porphobilinogen + 2 H2O (R00036, EC 4.2.1.24). Catalysed by porphobilinogen synthase: CYME_CMD104C.
- Porphobilinogen <=> Hydroxymethylbilane. 4 Porphobilinogen + H2O <=> Hydroxymethylbilane + 4 Ammonia (R00084, EC 2.5.1.61). Catalysed by hydroxymethylbilane synthase: CYME_CME132C.
- Hydroxymethylbilane <=> Uroporphyrinogen III. Hydroxymethylbilane <=> Uroporphyrinogen III + H2O (R03165, EC 4.2.1.75). Catalysed by uroporphyrinogen-III synthase: CYME_CML040C.
- Isocitrate <=> 2-Oxoglutarate. Isocitrate + NAD+ <=> 2-Oxoglutarate + CO2 + NADH + H+ (R00709, EC 1.1.1.41). Catalysed by isocitrate dehydrogenase (NAD+): CYME_CMS272C, CYME_CMT412C.
- 3-Phospho-D-glycerate <=> 3-Phosphonooxypyruvate. 3-Phospho-D-glycerate + NAD+ <=> 3-Phosphonooxypyruvate + NADH + H+ (R01513, EC 1.1.1.95). Catalysed by D-3-phosphoglycerate dehydrogenase / 2-oxoglutarate reductase: CYME_CMC149C.
- D-Glyceraldehyde 3-phosphate <=> 3-Phospho-D-glycerate. D-Glyceraldehyde 3-phosphate + NADP+ + H2O <=> 3-Phospho-D-glycerate + NADPH + H+ (R01058, EC 1.2.1.9). Catalysed by glyceraldehyde-3-phosphate dehydrogenase (NADP+): CYME_CMT034C.
- D-Fructose 6-phosphate <=> D-Fructose 1,6-bisphosphate. Diphosphate + D-Fructose 6-phosphate <=> Orthophosphate + D-Fructose 1,6-bisphosphate (R00764, EC 2.7.1.90). Catalysed by diphosphate-dependent phosphofructokinase: CYME_CMH052C.
- D-Ribose 5-phosphate <=> 5-Phospho-alpha-D-ribose 1-diphosphate. ATP + D-Ribose 5-phosphate <=> AMP + 5-Phospho-alpha-D-ribose 1-diphosphate (R01049, EC 2.7.6.1). Catalysed by ribose-phosphate pyrophosphokinase: CYME_CMM249C, CYME_CMT113C, CYME_CMT292C.
- L-Serine <=> O-Acetyl-L-serine. L-Serine + Acetyl-CoA <=> O-Acetyl-L-serine + CoA (R00586, EC 2.3.1.30). Catalysed by serine O-acetyltransferase: CYME_CMA007C, CYME_CMI299C.
- Hydrogen sulfide + O-Acetyl-L-serine <=> Acetate + L-Cysteine. O-Acetyl-L-serine + Hydrogen sulfide <=> L-Cysteine + Acetate (R00897, EC 2.5.1.47). Catalysed by cysteine synthase: CYME_CMH036C, CYME_CMT313C.
- L-Serine <=> 5,10-Methylenetetrahydromethanopterin. L-Serine + 5,6,7,8-Tetrahydromethanopterin <=> 5,10-Methylenetetrahydromethanopterin + Glycine + H2O (R09099, EC 2.1.2.1). Catalysed by glycine hydroxymethyltransferase: CYME_CMI091C, CYME_CMN332C, CYME_CMO142C.
- 2-Phospho-D-glycerate <=> 3-Phospho-D-glycerate (R01518, EC 5.4.2.12). Catalysed by 2,3-bisphosphoglycerate-independent phosphoglycerate mutase: CYME_CMK188C.
- alpha-D-Glucose 6-phosphate <=> beta-D-Fructose 6-phosphate (R02740, EC 5.3.1.9). Catalysed by glucose-6-phosphate isomerase: CYME_CMO124C, CYME_CMO363C, CYME_CMT497C.
- Homogentisate <=> 4-Maleylacetoacetate. Homogentisate + Oxygen <=> 4-Maleylacetoacetate (R02519, EC 1.13.11.5). Catalysed by homogentisate 1,2-dioxygenase: CYME_CMI106C.
- 4-Maleylacetoacetate <=> 4-Fumarylacetoacetate (R03181, EC 5.2.1.2). Catalysed by maleylacetoacetate isomerase: CYME_CMF123C.
- 3-Fumarylpyruvate <=> Fumarate + Pyruvate. 3-Fumarylpyruvate + H2O <=> Fumarate + Pyruvate (R01085, EC 3.7.1.5). Catalysed by acylpyruvate hydrolase: CYME_CMJ301C.
- S-(Hydroxymethyl)glutathione <=> S-Formylglutathione. S-(Hydroxymethyl)glutathione + NAD+ <=> S-Formylglutathione + NADH + H+ (R06983, EC 1.1.1.284). Catalysed by S-(hydroxymethyl)glutathione dehydrogenase / alcohol dehydrogenase: CYME_CMS125C.
- L-Aspartate 4-semialdehyde <=> (2S,4S)-4-Hydroxy-2,3,4,5-tetrahydrodipicolinate. L-Aspartate 4-semialdehyde + Pyruvate <=> (2S,4S)-4-Hydroxy-2,3,4,5-tetrahydrodipicolinate + H2O (R10147, EC 4.3.3.7). Catalysed by 4-hydroxy-tetrahydrodipicolinate synthase: CYME_CME179C.
- Ammonia <=> L-Glutamine. ATP + L-Glutamate + Ammonia <=> ADP + Orthophosphate + L-Glutamine (R00253, EC 6.3.1.2). Catalysed by glutamine synthetase: CYME_CMI233C.
- 3'-Phosphoadenylyl sulfate <=> Adenylyl sulfate. 3'-Phosphoadenylyl sulfate + H2O <=> Adenylyl sulfate + Orthophosphate (R00508, EC 3.1.3.7). Catalysed by 3'(2'), 5'-bisphosphate nucleotidase: CYME_CMR198C.
- Sulfite <=> Sulfate. Sulfite + Oxygen + H2O <=> Sulfate + Hydrogen peroxide (R00533, EC 1.8.3.1). Catalysed by sulfite oxidase: CYME_CMR126C.
- Sulfite <=> Adenylyl sulfate. AMP + Sulfite + Glutathione disulfide <=> Adenylyl sulfate + 2 Glutathione (R05717, EC 1.8.4.9). Catalysed by adenylyl-sulfate reductase (glutathione): CYME_CMT162C.
- O-Succinyl-L-homoserine + Hydrogen sulfide <=> L-Homocysteine + Succinate (R01288, EC 2.5.1.48). Catalysed by cystathionine gamma-synthase: CYME_CMF156C.
- Thiosulfate <=> Sulfite. Thiosulfate + Cyanide ion <=> Sulfite + Thiocyanate (R01931, EC 2.8.1.1). Catalysed by thiosulfate/3-mercaptopyruvate sulfurtransferase: CYME_CMF047C.
- D-Glucose 1-phosphate <=> UDP-glucose. UTP + D-Glucose 1-phosphate <=> Diphosphate + UDP-glucose (R00289, EC 2.7.7.9). Catalysed by UTP--glucose-1-phosphate uridylyltransferase: CYME_CMS159C.
- UDP-glucose <=> UDP-glucuronate. UDP-glucose + H2O + 2 NAD+ <=> UDP-glucuronate + 2 NADH + 2 H+ (R00286, EC 1.1.1.22). Catalysed by UDPglucose 6-dehydrogenase: CYME_CMB031C, CYME_CMT471C.
- Ethanol <=> Acetaldehyde. Ethanol + NADP+ <=> Acetaldehyde + NADPH + H+ (R00746, EC 1.1.1.2). Catalysed by alcohol dehydrogenase (NADP+): CYME_CMM296C.
- Ethanol <=> Acetaldehyde. Ethanol + NAD+ <=> Acetaldehyde + NADH + H+ (R00754, EC 1.1.1.1). Catalysed by S-(hydroxymethyl)glutathione dehydrogenase / alcohol dehydrogenase: CYME_CMS125C.
- D-Fructose 1-phosphate <=> Glycerone phosphate. D-Fructose 1-phosphate <=> Glycerone phosphate + D-Glyceraldehyde (R02568, EC 4.1.2.13). Catalysed by fructose-bisphosphate aldolase, class I: CYME_CME145C, CYME_CMI049C.
- beta-D-Glucose <=> beta-D-Glucose 6-phosphate. ATP + beta-D-Glucose <=> ADP + beta-D-Glucose 6-phosphate (R01600, EC 2.7.1.2). Catalysed by glucokinase: CYME_CMO276C.
- alpha-D-Glucose <=> alpha-D-Glucose 6-phosphate. ATP + alpha-D-Glucose <=> ADP + alpha-D-Glucose 6-phosphate (R01786, EC 2.7.1.2). Catalysed by glucokinase: CYME_CMO276C.
- D-Glucose 1-phosphate <=> alpha-D-Glucose 6-phosphate (R00959, EC 5.4.2.2). Catalysed by phosphoglucomutase: CYME_CMJ272C, CYME_CMT285C; phosphoglucomutase / phosphopentomutase: CYME_CMQ067C.
- myo-Inositol <=> 2,4,6/3,5-Pentahydroxycyclohexanone. myo-Inositol + NAD+ <=> 2,4,6/3,5-Pentahydroxycyclohexanone + NADH + H+ (R01183, EC 1.1.1.18). Catalysed by myo-inositol 2-dehydrogenase / D-chiro-inositol 1-dehydrogenase: CYME_CMF086C, CYME_CMR475C.
- Benzoyl phosphate <=> Benzoate. Benzoyl phosphate + H2O <=> Benzoate + Orthophosphate (R01421, EC 3.6.1.7). Catalysed by acylphosphatase: CYME_CMO164C.
- Pyridoxamine <=> Pyridoxal. Pyridoxamine + H2O + Oxygen <=> Pyridoxal + Ammonia + Hydrogen peroxide (R01710, EC 1.4.3.5). Catalysed by pyridoxamine 5'-phosphate oxidase: CYME_CMM155C, CYME_CMQ464C.
- Pyridoxine <=> Pyridoxal. Pyridoxine + Oxygen <=> Pyridoxal + Hydrogen peroxide (R01711, EC 1.4.3.5). Catalysed by pyridoxamine 5'-phosphate oxidase: CYME_CMM155C, CYME_CMQ464C.
- O-Phospho-L-homoserine <=> L-Threonine. O-Phospho-L-homoserine + H2O <=> L-Threonine + Orthophosphate (R01466, EC 4.2.3.1). Catalysed by threonine synthase: CYME_CMR339C.
- L-Homoserine <=> L-Aspartate 4-semialdehyde. L-Homoserine + NAD+ <=> L-Aspartate 4-semialdehyde + NADH + H+ (R01773, EC 1.1.1.3). Catalysed by bifunctional aspartokinase / homoserine dehydrogenase 1: CYME_CMN129C.
- L-Homoserine <=> L-Aspartate 4-semialdehyde. L-Homoserine + NADP+ <=> L-Aspartate 4-semialdehyde + NADPH + H+ (R01775, EC 1.1.1.3). Catalysed by bifunctional aspartokinase / homoserine dehydrogenase 1: CYME_CMN129C.
- (S)-Lactate <=> Pyruvate. (S)-Lactate + NAD+ <=> Pyruvate + NADH + H+ (R00703, EC 1.1.1.27). Catalysed by L-lactate dehydrogenase: CYME_CMA145C, CYME_CMC188C, CYME_CMI306C, CYME_CMJ002C, CYME_CMK006C.
- 6-Hydroxyhexanoic acid <=> Adipate semialdehyde. 6-Hydroxyhexanoic acid + NADP+ <=> Adipate semialdehyde + NADPH + H+ (R05231, EC 1.1.1.2). Catalysed by alcohol dehydrogenase (NADP+): CYME_CMM296C.
- LL-2,6-Diaminoheptanedioate <=> meso-2,6-Diaminoheptanedioate (R02735, EC 5.1.1.7). Catalysed by diaminopimelate epimerase: CYME_CMQ230C.
- meso-2,6-Diaminoheptanedioate <=> L-Lysine. meso-2,6-Diaminoheptanedioate <=> L-Lysine + CO2 (R00451, EC 4.1.1.20). Catalysed by diaminopimelate decarboxylase: CYME_CMI221C.
- 3-Hydroxy-3-(4-methylpent-3-en-1-yl)glutaryl-CoA <=> 7-Methyl-3-oxo-6-octenoyl-CoA. 3-Hydroxy-3-(4-methylpent-3-en-1-yl)glutaryl-CoA <=> 7-Methyl-3-oxo-6-octenoyl-CoA + Acetate (R08090, EC 4.1.3.4). Catalysed by hydroxymethylglutaryl-CoA lyase: CYME_CMA068C.
- O-Phospho-L-serine <=> 3-Phosphonooxypyruvate. O-Phospho-L-serine + 2-Oxoglutarate <=> 3-Phosphonooxypyruvate + L-Glutamate (R04173, EC 2.6.1.52). Catalysed by phosphoserine aminotransferase: CYME_CMT252C.
- 2,3,4,5-Tetrahydrodipicolinate <=> (2S,4S)-4-Hydroxy-2,3,4,5-tetrahydrodipicolinate. 2,3,4,5-Tetrahydrodipicolinate + NAD+ + H2O <=> (2S,4S)-4-Hydroxy-2,3,4,5-tetrahydrodipicolinate + NADH + H+ (R04198, EC 1.17.1.8). Catalysed by 4-hydroxy-tetrahydrodipicolinate reductase: CYME_CMN258C.
- 2,3,4,5-Tetrahydrodipicolinate <=> (2S,4S)-4-Hydroxy-2,3,4,5-tetrahydrodipicolinate. 2,3,4,5-Tetrahydrodipicolinate + NADP+ + H2O <=> (2S,4S)-4-Hydroxy-2,3,4,5-tetrahydrodipicolinate + NADPH + H+ (R04199, EC 1.17.1.8). Catalysed by 4-hydroxy-tetrahydrodipicolinate reductase: CYME_CMN258C.
- Chloroacetaldehyde <=> Chloroacetic acid. Chloroacetaldehyde + NAD+ + H2O <=> Chloroacetic acid + NADH + H+ (R05286, EC 1.2.1.3). Catalysed by aldehyde dehydrogenase (NAD+): CYME_CMO345C.
- trans-3-Chloro-2-propene-1-ol <=> trans-3-Chloroallyl aldehyde. trans-3-Chloro-2-propene-1-ol + NAD+ <=> trans-3-Chloroallyl aldehyde + NADH + H+ (R05233, EC 1.1.1.1). Catalysed by S-(hydroxymethyl)glutathione dehydrogenase / alcohol dehydrogenase: CYME_CMS125C.
- trans-3-Chloroallyl aldehyde <=> trans-3-Chloroacrylic acid. trans-3-Chloroallyl aldehyde + H2O <=> trans-3-Chloroacrylic acid + 2 H+ (R05237, EC 1.2.1.3). Catalysed by aldehyde dehydrogenase (NAD+): CYME_CMO345C.
- cis-3-Chloro-2-propene-1-ol <=> cis-3-Chloroallyl aldehyde. cis-3-Chloro-2-propene-1-ol + NAD+ <=> cis-3-Chloroallyl aldehyde + NADH + H+ (R05234, EC 1.1.1.1). Catalysed by S-(hydroxymethyl)glutathione dehydrogenase / alcohol dehydrogenase: CYME_CMS125C.
- cis-3-Chloroallyl aldehyde <=> cis-3-Chloroacrylic acid. cis-3-Chloroallyl aldehyde + H2O <=> cis-3-Chloroacrylic acid + 2 H+ (R05238, EC 1.2.1.3). Catalysed by aldehyde dehydrogenase (NAD+): CYME_CMO345C.
- 1-Hydroxymethylnaphthalene <=> 1-Naphthaldehyde. 1-Hydroxymethylnaphthalene + NAD+ <=> 1-Naphthaldehyde + NADH + H+ (R06917, EC 1.1.1.1). Catalysed by S-(hydroxymethyl)glutathione dehydrogenase / alcohol dehydrogenase: CYME_CMS125C.
- (2-Naphthyl)methanol <=> 2-Naphthaldehyde. (2-Naphthyl)methanol + NAD+ <=> 2-Naphthaldehyde + NADH + H+ (R06927, EC 1.1.1.1). Catalysed by S-(hydroxymethyl)glutathione dehydrogenase / alcohol dehydrogenase: CYME_CMS125C.
- (R)-Lactate <=> Methylglyoxal. (R)-Lactate <=> Methylglyoxal + H2O (R09796, EC 4.2.1.130). Catalysed by D-lactate dehydratase: CYME_CMB034C.
- 1D-chiro-Inositol <=> 1-Keto-D-chiro-inositol. 1D-chiro-Inositol + NAD+ <=> 1-Keto-D-chiro-inositol + NADH + H+ (R09951, EC 1.1.1.369). Catalysed by myo-inositol 2-dehydrogenase / D-chiro-inositol 1-dehydrogenase: CYME_CMF086C, CYME_CMR475C.

The pathway described above: Microbial metabolism in diverse environments - Cyanidioschyzon merolae
KEGG pathway cme01120
Class: Pathway map

## Modules complete in this genome
- Pentose phosphate pathway, oxidative phase, glucose-6P => ribulose-5P (M00006)
- CAM (Crassulacean acid metabolism), dark (M00168)
- Reductive pentose phosphate cycle (Calvin cycle) (M00165)
